One subsystem of Methanosarcina_acetivorans_C2A (FreilichLab/Supplementary_methanogenesis), a genome-scale metabolic model of Methanosarcina acetivorans C2A: 5 reactions and 4 genes.
The model file names no subsystems; reactions are grouped by the subsystem or pathway that their identifiers have in BiGG, VMH, KEGG or MetaCyc, so a group may be only a fragment of its pathway.

- 3 H2O + Selenide + 3 NADP <=> Selenite + 4 H+ + 3 NADPH in the cytosol. Hydrogen selenide:NADP+ oxidoreductase (EC 1.8.1.-, 1.8.1.9), encoded by MMP0959.
- H2O + Selenite + NADP <=> Selenate + H+ + NADPH in the cytosol. Selenite:NADP+ oxidoreductase (EC 1.97.1.9), no gene assigned.
- H2O + Selenide + ATP <=> Phosphate + AMP + H+ + Selenophosphate in the cytosol. ATP:selenide, water phosphotransferase (EC 2.7.9.3), encoded by MMP0904.
- O-Phosphoseryl-tRNA(Sec) + Selenophosphate <=> L-Selenocysteinyl-tRNA(Sec) + PPi + H+ in the cytosol. O-phosphoseryl-tRNA(Sec) selenium transferase (EC 2.9.1.-, 2.9.1.2), encoded by MMP0595.
- L-Seryl-tRNA(Sec) + ATP <=> ADP + O-Phosphoseryl-tRNA(Sec) + H+ in the cytosol. L-seryl-tRNA(Sec) kinase (EC 2.7.1.164), encoded by MMP1490.

Genes: MMP0959, MMP0595, MMP0904, MMP1490

Subsystem: Selenocompound metabolism